# Cardiolipin Biosynthesis CL(18:1(11Z)/18:1(9Z)/22:5(4Z,7Z,10Z,13Z,16Z)/18:1(11Z)) (SMP0028645, PW029522)

Organism: Homo sapiens
Category: Metabolic

## Summary
Cardiolipin (CL) is an important component of the inner mitochondrial membrane where it constitutes about 20% of the total lipid composition. It is essential for the optimal function of numerous enzymes that are involved in mitochondrial energy metabolism. (Wikipedia) Cardiolipin biosynthesis occurs mainly in the mitochondria, but there also exists an alternative synthesis route for CDP-diacylglycerol that takes place in the endoplasmic reticulum. This second route may supplement this pathway. All membrane-localized enzymes are coloured dark green in the image. First, dihydroxyacetone phosphate (or glycerone phosphate) from glycolysis is used by the cytosolic enzyme glycerol-3-phosphate dehydrogenase [NAD(+)] to synthesize sn-glycerol 3-phosphate. Second, the mitochondrial outer membrane enzyme glycerol-3-phosphate acyltransferase esterifies an acyl-group to the sn-1 position of sn-glycerol 3-phosphate to form 1-acyl-sn-glycerol 3-phosphate (lysophosphatidic acid or LPA). Third, the enzyme 1-acyl-sn-glycerol-3-phosphate acyltransferase converts LPA into phosphatidic acid (PA or 1,2-diacyl-sn-glycerol 3-phosphate) by esterifying an acyl-group to the sn-2 position of the glycerol backbone. PA is then transferred to the inner mitochondrial membrane to continue cardiolipin synthesis. Fourth, magnesium-dependent phosphatidate cytidylyltransferase catalyzes the conversion of PA into CDP-diacylglycerol. Fifth, CDP-diacylglycerol--glycerol-3-phosphate 3-phosphatidyltransferase synthesizes phosphatidylglycerophosphate (PGP). Sixth, phosphatidylglycerophosphatase and protein-tyrosine phosphatase dephosphorylates PGP to form phosphatidylglycerol (PG). Last, cardiolipin synthase catalyzes the synthesis of cardiolipin by transferring a phosphatidyl group from a second CDP-diacylglycerol to PG. It requires a divalent metal cation cofactor.

## Steps
1. NADH + Dihydroxyacetone phosphate + Hydrogen Ion => NAD + Glycerol 3-phosphate; catalyst: Glycerol-3-phosphate dehydrogenase [NAD(+)], cytoplasmic (GPD1)
2. Glycerol 3-phosphate + cis-Vaccenoyl-CoA => Coenzyme A + LPA(18:1(11Z)/0:0); catalyst: Glycerol-3-phosphate acyltransferase 1, mitochondrial (GPAM)
3. Oleoyl-CoA + LPA(18:1(11Z)/0:0) => Coenzyme A + PA(18:1(11Z)/18:1(9Z)); catalyst: 1-acyl-sn-glycerol-3-phosphate acyltransferase epsilon (AGPAT5)
4. Cytidine triphosphate + PA(18:1(11Z)/18:1(9Z)) => CDP-DG(18:1(11Z)/18:1(9Z)) + Pyrophosphate; catalyst: Phosphatidate cytidylyltransferase 2 (CDS2); EC 2.7.7.41
5. CDP-DG(18:1(11Z)/18:1(9Z)) + Glycerol 3-phosphate => Cytidine monophosphate + PGP(18:1(11Z)/18:1(9Z)); catalyst: CDP-diacylglycerol--glycerol-3-phosphate 3-phosphatidyltransferase, mitochondrial (PGS1); EC 2.7.8.5
6. PGP(18:1(11Z)/18:1(9Z)) + Water => PG(18:1(11Z)/18:1(9Z)) + Phosphate; catalyst: Phosphatidylglycerophosphatase and protein-tyrosine phosphatase 1 (PTPMT1)
7. CDP-DG(22:5(4Z,7Z,10Z,13Z,16Z)/18:1(11Z)) + PG(18:1(11Z)/18:1(9Z)) => Cytidine monophosphate + CL(18:1(11Z)/18:1(9Z)/22:5(4Z,7Z,10Z,13Z,16Z)/18:1(11Z)); catalyst: Cardiolipin synthase (CRLS1)

## Linked pathways
Glycolysis via Dihydroxyacetone phosphate

## Proteins
Phosphatidate cytidylyltransferase 2 (CDS2, O95674); Cardiolipin synthase (CRLS1, Q9UJA2); CDP-diacylglycerol--glycerol-3-phosphate 3-phosphatidyltransferase, mitochondrial (PGS1, Q32NB8); Glycerol-3-phosphate acyltransferase 1, mitochondrial (GPAM, Q9HCL2); Glycerol-3-phosphate dehydrogenase [NAD(+)], cytoplasmic (GPD1, P21695); Phosphatidylglycerophosphatase and protein-tyrosine phosphatase 1 (PTPMT1, Q8WUK0); 1-acyl-sn-glycerol-3-phosphate acyltransferase epsilon (AGPAT5, Q9NUQ2)

## Metabolites
CDP-DG(18:1(11Z)/18:1(9Z)); CDP-DG(22:5(4Z,7Z,10Z,13Z,16Z)/18:1(11Z)); CL(18:1(11Z)/18:1(9Z)/22:5(4Z,7Z,10Z,13Z,16Z)/18:1(11Z)); Coenzyme A; Cytidine monophosphate; Cytidine triphosphate; Dihydroxyacetone phosphate; Glycerol 3-phosphate; Hydrogen Ion; LPA(18:1(11Z)/0:0); NAD; NADH; Oleoyl-CoA; PA(18:1(11Z)/18:1(9Z)); PG(18:1(11Z)/18:1(9Z)); PGP(18:1(11Z)/18:1(9Z)); Phosphate; Pyrophosphate; Water; cis-Vaccenoyl-CoA

## References
PMID 16678169, PMID 21173190, PMID 22409430, PMID 18238778, PMID 16460752, PMID 24549054, PMID 7772607, PMID 14702039, PMID 17974005